One subsystem of Opt83333_1.gapfilled (migp11/consistency-analysis), a genome-scale metabolic model of an organism or community that the file does not name: 6 reactions and 18 genes.

- 2 H2O + 6 Cytochrome c3+ + NH3 <-> 6 Cytochrome c2+ + Nitrite + 8 H+ in the cytosol. ammonia:ferricytochrome-c oxidoreductase (EC 1.7.2.2), encoded by peg.3980.
- Nitrate [cytosol] + Ubiquinol-8 [cytosol] + 2 H+ [cytosol] <-> 2 H+ [extracellular] + Nitrite [cytosol] + H2O [cytosol] + Ubiquinone-8 [cytosol]. Nitrate reductase (Ubiquinol-8) (EC 1.7.99.4), encoded by (peg.1213 and peg.1214 and peg.1215 and peg.1216) or (peg.1451 and peg.1452 and peg.1453 and peg.1454) or (peg.2176 and peg.2177 and peg.2178 and peg.2179 and peg.2180).
- Nitrate [cytosol] + 2 H+ [cytosol] + Menaquinol 8 [cytosol] <-> 2 H+ [extracellular] + Nitrite [cytosol] + Menaquinone 8 [cytosol] + H2O [cytosol]. Nitrate reductase (Menaquinol-8), encoded by (peg.1213 and peg.1214 and peg.1215 and peg.1216) or (peg.1451 and peg.1452 and peg.1453 and peg.1454) or (peg.2180) or (peg.3300).
- 5 H+ + Nitrite + 3 NADPH -> NH3 + 2 H2O + 3 NADP in the cytosol. ammonium-hydroxide:NAD(P)+ oxidoreductase (EC 1.7.1.4), encoded by peg.3300 and peg.3301.
- 3 NADH + 5 H+ + Nitrite -> 3 NAD + 2 H2O + NH3 in the cytosol. ammonium-hydroxide:NADP+ oxidoreductase (EC 1.6.6.-, 1.7.1.15, 1.7.1.4), encoded by peg.3300 and peg.3301.
- H+ [extracellular] + Nitrate [extracellular] <-> Nitrate [cytosol] + H+ [cytosol]. nitrate transport in via proton symport, encoded by (peg.1212) or (peg.1455).

Genes: peg.1213, peg.1214, peg.1215, peg.1216, peg.1451, peg.1452, peg.1453, peg.1454, peg.2176, peg.2177, peg.2178, peg.2179, peg.2180, peg.3300, peg.3301, peg.3980, peg.1212, peg.1455

Subsystem: Nitrate and nitrite ammonification